Selenocompound metabolism - Wolbachia endosymbiont of Anopheles demeilloni
KEGG pathway wep00450
Organism: Wolbachia endosymbiont of Anopheles demeilloni (Prokaryotes > Bacteria > Alphaproteobacteria > Wolbachia)
Genes are placed on KEGG's reference pathway by orthology. The organism may not use every step.
Class: Metabolism > Metabolism of other amino acids

Reactions:
* L-Selenocystathionine => Selenohomocysteine. L-Selenocystathionine + H2O <=> Selenohomocysteine + Ammonia + Pyruvate (R04941, EC 4.4.1.13). Catalysed by cysteine-S-conjugate beta-lyase: metC (JSQ73_001150).
* L-Selenomethionine => Selenomethionyl-tRNA(Met). ATP + L-Selenomethionine + tRNA(Met) <=> AMP + Diphosphate + Selenomethionyl-tRNA(Met) (R04773, EC 6.1.1.10). Catalysed by methionyl-tRNA synthetase: metG (JSQ73_001260).
* Selenite => Hydrogen selenide. Hydrogen selenide + 3 NADP+ + 3 H2O <=> Selenite + 3 NADPH + 5 H+ (R03596, EC 1.8.1.9). Catalysed by thioredoxin reductase (NADPH): JSQ73_000635, trxB (JSQ73_001105).
* Methylselenic acid => Methaneselenol. 2 NADPH + 2 H+ + Methylselenic acid <=> 2 NADP+ + 2 H2O + Methaneselenol (R09372, EC 1.8.1.9). Catalysed by thioredoxin reductase (NADPH): JSQ73_000635, trxB.
